# Folate transport and metabolism - Mycoplasmoides genitalium M2321
KEGG pathway mgc04981
Organism: Mycoplasmoides genitalium M2321 (Prokaryotes > Bacteria > Mycoplasmatota > Mycoplasmoides)
Genes are placed on KEGG's reference pathway by orthology. The organism may not use every step.
Only part of this genome's gene assignments is listed here.
Class: Organismal Systems > Digestive system

## Genes
  CM9_01360: dihydrofolate reductase [K00287; EC 1.5.1.3]
  thyA (CM9_01355): thymidylate synthase [K00560; EC 2.1.1.45]
  glyA (CM9_02365): glycine hydroxymethyltransferase [K00600; EC 2.1.2.1]
  CM9_01445: 5-formyltetrahydrofolate cyclo-ligase [K01934; EC 6.3.3.2]
